One subsystem of Gut microbiome atlas model msp_0527, a genome-scale metabolic model of [Clostridium] sp. CAG:307 (metagenomic species pangenome msp_0527): 62 reactions.
The model file names no subsystems; reactions are grouped by the subsystem or pathway that their identifiers have in BiGG, VMH, KEGG or MetaCyc, so a group may be only a fragment of its pathway.

reaction | equation | compartment | EC | gene rule | PMID
ATP phosphohydrolase (protein-secreting) | H2O + ATP -> ADP + Phosphate + H+ | cytosol | 3.6.1.3, 3.6.1.5, 3.6.1.8, 3.6.1.15, 3.6.3.1, 3.6.3.2, 3.6.3.3, 3.6.3.4, 3.6.3.5, 3.6.3.6, 3.6.3.7, 3.6.3.8, 3.6.3.9, 3.6.3.10, 3.6.3.11, 3.6.3.12, 3.6.3.14, 3.6.3.15, 3.6.3.16, 3.6.3.17, 3.6.3.18, 3.6.3.19, 3.6.3.20, 3.6.3.21, 3.6.3.22, 3.6.3.23, 3.6.3.24, 3.6.3.25, 3.6.3.26, 3.6.3.27, 3.6.3.28, 3.6.3.29, 3.6.3.30, 3.6.3.31, 3.6.3.32, 3.6.3.33, 3.6.3.34, 3.6.3.35, 3.6.3.36, 3.6.3.37, 3.6.3.38, 3.6.3.39, 3.6.3.40, 3.6.3.41, 3.6.3.42, 3.6.3.43, 3.6.3.44, 3.6.3.46, 3.6.3.47, 3.6.3.48, 3.6.3.49, 3.6.3.50, 3.6.3.51, 3.6.3.52, 3.6.3.53, 3.6.4.1, 3.6.4.2, 3.6.4.3, 3.6.4.4, 3.6.4.5, 3.6.4.6, 3.6.4.7, 3.6.4.8, 3.6.4.9, 3.6.4.10, 3.6.4.11, 3.6.1.- | - | -
ATP:AMP phosphotransferase | ATP + AMP <-> 2 ADP | cytosol | 2.7.4.3 | - | -
Adenosine 5'-monophosphate phosphohydrolase | H2O + AMP -> Phosphate + H+ + Adenosine | cytosol | 3.1.3.5, 3.1.3.5 | - | -
ATP:adenosine 5'-phosphotransferase | ATP + Adenosine -> ADP + AMP | cytosol | 2.7.1.20, 2.7.1.74 | - | -
Adenosine ribohydrolase | H2O + Adenosine <-> D-Ribose + Adenine | cytosol | 3.2.2.1, 3.2.2.7, 3.2.2.8 | - | -
Guanosine ribohydrolase | H2O + Guanosine <-> D-Ribose + Guanine | cytosol | 3.2.2.1, 3.2.2.8 | - | -
Inosine ribohydrolase | H2O + Inosine <-> D-Ribose + HYXN | cytosol | 3.2.2.1, 3.2.2.2, 3.2.2.8 | - | -
Xanthosine ribohydrolase | H2O + Xanthosine <-> D-Ribose + XAN | cytosol | 3.2.2.1, 3.2.2.8 | - | -
XMP:pyrophosphate phosphoribosyltransferase | PRPP + XAN -> PPi + XMP | cytosol | 2.4.2.22, 2.4.2.8 | - | -
IMP:NAD+ oxidoreductase | H2O + NAD + IMP <-> NADH + H+ + XMP | cytosol | 1.1.1.205 | - | -
Xanthosine-5'-phosphate:ammonia ligase (AMP-forming) | ATP + NH3 + XMP <-> PPi + AMP + H+ + GMP | cytosol | 6.3.4.1, 6.3.5.2 | - | -
ATP:(d)GMP phosphotransferase | ATP + GMP <-> ADP + GDP | cytosol | 2.7.4.8 | - | -
Guanosine 5'-monophosphate phosphohydrolase | H2O + GMP -> Phosphate + H+ + Guanosine | cytosol | 3.1.3.5, 3.1.3.5 | - | -
guanosine:orthophosphate ribosyltransferase | Phosphate + H+ + Guanosine <-> Guanine + Ribose 1-phosphate | cytosol | 2.4.2.1, 2.4.2.15 | - | -
GMP:pyrophosphate phosphoribosyltransferase | PRPP + Guanine -> PPi + GMP | cytosol | 2.4.2.7, 2.4.2.8, 2.4.2.22 | - | -
Guanine aminohydrolase | H2O + H+ + Guanine -> NH3 + XAN | cytosol | 3.5.4.3 | - | -
Xanthosine:orthophosphate ribosyltransferase | Phosphate + H+ + Xanthosine <-> XAN + Ribose 1-phosphate | cytosol | 2.4.2.1 | - | -
Adenosine:orthophosphate ribosyltransferase | Phosphate + H+ + Adenosine <-> Adenine + Ribose 1-phosphate | cytosol | 2.4.2.1 | - | -
AMP:pyrophosphate phosphoribosyltransferase | PRPP + Adenine -> PPi + AMP | cytosol | 2.4.2.7, 2.4.2.8 | - | -
Deoxyadenosine:orthophosphate ribosyltransferase | Phosphate + H+ + Deoxyadenosine <-> Adenine + deoxyribose-1-phosphate | cytosol | 2.4.2.1, 2.4.2.4 | - | -
Deoxyguanosine:orthophosphate ribosyltransferase | Phosphate + H+ + Deoxyguanosine <-> Guanine + deoxyribose-1-phosphate | cytosol | 2.4.2.1, 2.4.2.4 | - | -
Deoxyinosine:orthophosphate ribosyltransferase | Phosphate + H+ + Deoxyinosine <-> HYXN + deoxyribose-1-phosphate | cytosol | 2.4.2.1, 2.4.2.4 | - | -
IMP:pyrophosphate phosphoribosyltransferase | PRPP + HYXN -> PPi + IMP | cytosol | 2.4.2.8 | - | -
Inosine 5'-monophosphate phosphohydrolase | H2O + IMP -> Phosphate + H+ + Inosine | cytosol | 3.1.3.5, 3.1.3.5 | - | -
inosine:orthophosphate ribosyltransferase | Phosphate + H+ + Inosine <-> HYXN + Ribose 1-phosphate | cytosol | 2.4.2.1, 2.4.2.15 | - | -
IMP 1,2-hydrolase (decyclizing) | H2O + IMP <-> FAICAR | cytosol | 3.5.4.10 | - | -
IMP:L-aspartate ligase (GDP-forming) | GTP + L-Aspartate + IMP <-> Phosphate + GDP + 2 H+ + Adenylosuccinate | cytosol | 6.3.4.4 | - | -
N6-(1,2-Dicarboxyethyl)AMP AMP-lyase | Adenylosuccinate <-> AMP + Fumarate | cytosol | 4.3.2.2 | - | -
1-(5'-Phosphoribosyl)-5-amino-4-(N-succinocarboxamide)-imidazole | SAICAR <-> Fumarate + AICAR | cytosol | 4.3.2.2 | - | -
10-Formyltetrahydrofolate:5'-phosphoribosyl-5-amino-4- | 10-Formyltetrahydrofolate + AICAR -> Tetrahydrofolate + FAICAR | cytosol | 2.1.2.3 | - | -
Xanthosine-5'-phosphate:L-glutamine amido-ligase (AMP-forming) | H2O + ATP + L-Glutamine + XMP -> PPi + AMP + L-Glutamate + H+ + GMP | cytosol | 6.3.5.2 | - | -
Xanthosine 5'-phosphate phosphohydrolase | H2O + XMP -> Phosphate + H+ + Xanthosine | cytosol | 3.1.3.5, 3.1.3.5 | - | -
Adenosine 3',5'-phosphate 5'-nucleotidohydrolase | H2O + cAMP -> AMP | cytosol | 3.1.4.17 | - | -
ATP:nucleoside-diphosphate phosphatransferase | ATP + GDP <-> ADP + GTP | cytosol | 2.7.4.6 | - | -
ATP:nucleoside-diphosphate phosphatransferase | ATP + NDP <-> ADP + NTP | cytosol | 2.7.4.6 | - | -
Guanosine-3',5'-bis(diphosphate) 3'-pyrophosphohydrolase | H2O + Guanosine 3',5'-bis(diphosphate) -> PPi + GDP | cytosol | 3.1.7.2 | - | -
Guanosine 5'-triphosphate pyrophosphohydrolase | H2O + GTP -> PPi + GMP | cytosol | 3.6.1.8, 3.6.1.19 | - | -
ATP:GTP 3'-pyrophosphotransferase | ATP + GTP -> AMP + Guanosine 5'-triphosphate,3'-diphosphate | cytosol | 2.7.6.5 | - | -
GTP:pyruvate O2-phosphotransferase | GDP + Phosphoenolpyruvate -> Pyruvate + GTP | cytosol | 2.7.1.40 | - | -
ATP:nucleoside-diphosphate phosphatransferase | ATP + IDP <-> ADP + ITP | cytosol | 2.7.4.6 | - | -
Inosine 5'-triphosphate pyrophosphohydrolase | H2O + ITP -> PPi + IMP | cytosol | 3.6.1.8, 3.6.1.19 | - | -
5-Phosphoribosylamine:pyrophosphate phosphoribosyltransferase | H2O + L-Glutamine + PRPP -> PPi + L-Glutamate + 5-Phosphoribosylamine | cytosol | 2.4.2.14 | - | -
5-Phospho-D-ribosylamine:glycine ligase (ADP-forming) | ATP + Glycine + 5-Phosphoribosylamine -> ADP + Phosphate + H+ + GAR | cytosol | 6.3.4.13 | - | -
10-Formyltetrahydrofolate:5'-phosphoribosylglycinamide | 10-Formyltetrahydrofolate + GAR -> H+ + Tetrahydrofolate + N-Formyl-GAR | cytosol | 2.1.2.2 | - | -
5'-Phosphoribosylformylglycinamide:L-glutamine amido-ligase | H2O + ATP + L-Glutamine + N-Formyl-GAR -> ADP + Phosphate + L-Glutamate + H+ + 5'-Phosphoribosylformylglycinamidine | cytosol | 6.3.5.3 | - | -
2-(Formamido)-N1-(5-phosphoribosyl)acetamidine cyclo-ligase | ATP + 5'-Phosphoribosylformylglycinamidine <-> ADP + Phosphate + H+ + AIR | cytosol | 6.3.3.1 | - | -
5-amino-1-(5-phospho-D-ribosyl)imidazole:carbon-dioxide ligase | ATP + H2CO3 + AIR -> ADP + Phosphate + 2 H+ + 5-phosphoribosyl-5-carboxyaminoimidazole | cytosol | 6.3.4.18 | - | -
XTP pyrophosphohydrolase | H2O + XTP -> PPi + XMP | cytosol | 3.6.1.19 | - | -
ATP:nucleoside-diphosphate phosphatransferase | ATP + dIDP <-> ADP + dITP | cytosol | 2.7.4.6 | - | -
2'-Deoxyinosine-5'-triphosphate pyrophosphohydrolase | H2O + dITP -> PPi + dIMP | cytosol | 3.6.1.19 | - | -
1-(5'-Phosphoribosyl)-5-amino-4-imidazolecarboxamide:pyrophosphate | PRPP + 5-Amino-4-imidazolecarboxyamide -> PPi + AICAR | cytosol | 2.4.2.7 | - | -
1-(5-Phosphoribosyl)-5-amino-4-carboxyimidazole:L-aspartate ligase | ATP + L-Aspartate + 5'-Phosphoribosyl-4-carboxy-5-aminoimidazole -> ADP + Phosphate + 2 H+ + SAICAR | cytosol | 6.3.2.6 | - | -
5-carboxyamino-1-(5-phospho-D-ribosyl)imidazole carboxymutase | 5'-Phosphoribosyl-4-carboxy-5-aminoimidazole -> H+ + 5-phosphoribosyl-5-carboxyaminoimidazole | cytosol | 5.4.99.18 | - | -
Ribonucleotide reductase: GTP | GTP + trdrd -> H2O + dGTP + trdox | cytosol | 1.17.4.2 | - | -
2'-Deoxyguanosine 5'-triphosphate pyrophosphohydrolase | H2O + dGTP -> PPi + dGMP | cytosol | 3.6.1.19 | - | -
2'-Deoxyguanosine 5'-monophosphate phosphohydrolase | H2O + dGMP -> Phosphate + H+ + Deoxyguanosine | cytosol | 3.1.3.5, 3.1.3.5 | - | -
dGTP triphosphohydrolase | H+ + Deoxyguanosine + Triphosphate -> H2O + dGTP | cytosol | 3.1.5.1 | - | -
ATP:nucleoside-diphosphate phosphatransferase | ATP + dGDP <-> ADP + dGTP | cytosol | 2.7.4.6 | - | -
ATP:(d)GMP phosphotransferase | ATP + dGMP <-> ADP + dGDP | cytosol | 2.7.4.12, 2.7.4.8 | - | -
dATP:pyruvate O2-phosphotransferase | Phosphoenolpyruvate + dGDP -> Pyruvate + dGTP | cytosol | 2.7.1.40 | - | -
(S)-Ureidoglycolate:NAD+ oxidoreductase | NADH + H+ + Oxalurate -> NAD + Ureidoglycolate | cytosol | 1.1.1.154 | - | -
(S)-Ureidoglycolate:NADP+ oxidoreductase | NADP + Ureidoglycolate <-> NADPH + H+ + Oxalurate | cytosol | 1.1.1.154 | - | -

Subsystem: Purine metabolism